One subsystem of SA_USA300_FPR3757 (anauntaroiu/data-integration-project), a genome-scale metabolic model of Staphylococcus aureus subsp. aureus USA300: 19 reactions and 20 genes.
The model file names no subsystems; reactions are grouped by the subsystem or pathway that their identifiers have in BiGG, VMH, KEGG or MetaCyc, so a group may be only a fragment of its pathway.

1. amidase, EC 3.5.1.4
   H2O + Indole-3-acetamide -> Indole-3-acetate + Ammonium  (cytoplasm)
   Genes: SAUSA300_1987

2. shikimate dehydrogenase, EC 1.1.1.25, 1.1.1.282
   NADP+ + Shikimate <-> 3-Dehydroshikimate + H+ + NADPH  (cytoplasm)
   Genes: SAUSA300_1555

3. 3-deoxy-D-arabino-heptulosonate 7-phosphate synthetase, EC 2.5.1.54
   D-Erythrose 4-phosphate + H2O + Phosphoenolpyruvate -> 2-Dehydro-3-deoxy-D-arabino-heptonate 7-phosphate + H+ + Phosphate  (cytoplasm)
   Genes: None

4. 3-dehydroquinate synthase, EC 4.2.3.4
   2-Dehydro-3-deoxy-D-arabino-heptonate 7-phosphate -> 3-Dehydroquinate + H+ + Phosphate  (cytoplasm)
   Genes: SAUSA300_1356

5. 3-dehydroquinate dehydratase, irreversible, EC 4.2.1.10
   3-Dehydroquinate -> 3-Dehydroshikimate + H2O  (cytoplasm)
   Genes: SAUSA300_0760 or SAUSA300_0787

6. phenylalanine transaminase, EC 2.6.1.1, 2.6.1.5, 2.6.1.57
   2-Oxoglutarate + L-Phenylalanine <-> L-Glutamate + Phenylpyruvate  (cytoplasm)
   Genes: (SAUSA300_0708 and SAUSA300_2610) or SAUSA300_1916

7. tyrosine transaminase, EC 2.6.1.1, 2.6.1.5, 2.6.1.57
   2-Oxoglutarate + L-Tyrosine <-> 3-(4-Hydroxyphenyl)pyruvate + L-Glutamate  (cytoplasm)
   Genes: SAUSA300_1916 or (SAUSA300_0708 and SAUSA300_2610)

8. shikimate kinase, EC 2.7.1.71
   ATP + Shikimate -> ADP + Shikimate 5-phosphate  (cytoplasm)
   Genes: SAUSA300_1499

9. 3-phosphoshikimate 1-carboxyvinyltransferase, EC 2.5.1.19
   Phosphoenolpyruvate + Shikimate 5-phosphate <-> 5-O-(1-Carboxyvinyl)-3-phosphoshikimate + H+ + Phosphate  (cytoplasm)
   Genes: SAUSA300_1355

10. chorismate synthase, EC 4.2.3.5
   5-O-(1-Carboxyvinyl)-3-phosphoshikimate -> chorismate + H+ + Phosphate  (cytoplasm)
   Genes: SAUSA300_1357

11. anthranilate synthase, EC 4.1.3.27
   chorismate + L-Glutamine -> Anthranilate + L-Glutamate + H+ + Pyruvate  (cytoplasm)
   Genes: SAUSA300_1263 and SAUSA300_1262

12. anthranilate phosphoribosyltransferase, EC 2.4.2.18
   Anthranilate + 5-Phospho-alpha-D-ribose 1-diphosphate -> Diphosphate + N-(5-Phospho-D-ribosyl)anthranilate  (cytoplasm)
   Genes: SAUSA300_1264

13. chorismate mutase, EC 5.4.99.5
   chorismate -> Prephenate  (cytoplasm)
   Genes: None

14. prephenate dehydrogenase, EC 1.3.1.12
   NAD+ + Prephenate -> 3-(4-Hydroxyphenyl)pyruvate + CO2 + NADH  (cytoplasm)
   Genes: SAUSA300_1260

15. prephenate dehydratase, EC 4.2.1.51, 4.2.1.91
   H+ + Prephenate -> CO2 + H2O + Phenylpyruvate  (cytoplasm)
   Genes: SAUSA300_1896

16. prephenate dehydrogenase (NADP), EC 1.3.1.13
   NADP+ + Prephenate -> 3-(4-Hydroxyphenyl)pyruvate + CO2 + NADPH  (cytoplasm)
   Genes: SAUSA300_1260

17. indole-3-glycerol-phosphate synthase, EC 4.1.1.48
   1-(2-Carboxyphenylamino)-1-deoxy-D-ribulose 5-phosphate + H+ -> C'-(3-Indolyl)-glycerol 3-phosphate + CO2 + H2O  (cytoplasm)
   Genes: SAUSA300_1265

18. tryptophan synthase (indoleglycerol phosphate), EC 4.2.1.20
   C'-(3-Indolyl)-glycerol 3-phosphate + L-Serine -> Glyceraldehyde 3-phosphate + H2O + L-Tryptophan  (cytoplasm)
   Genes: SAUSA300_1267 and SAUSA300_1268

19. tryptophan synthase (indole), EC 4.2.1.122, 4.2.1.20
   Indole + L-Serine -> H2O + L-Tryptophan  (cytoplasm)
   Genes: SAUSA300_1267 and SAUSA300_1268

Subsystem: Tyrosine, Tryptophan, and Phenylalanine Metabolism